AGORA 1.03 Serratia fonticola RB-25: Tryptophan metabolism
Organism: Serratia fonticola RB-25
13 reactions and 18 genes.

1. 5-Hydroxy-L-Tryptophan Decarboxy-Lyase, EC 4.1.1.28
   5-hydroxy-L-tryptophan + H+ → CO2 + serotonin(1+)  (cytosol)
   Genes: g.214943.CDS.2333

2. 5-Hydroxykynurenamine Decarboxy-Lyase, EC 4.1.1.28
   5-hydroxykynurenine + H+ → 5-Hydroxykynurenamine + CO2  (cytosol)
   Genes: g.214943.CDS.2333

3. Acetyl Coenzyme A C-Acetyltransferase, EC 2.3.1.9
   2 Acetyl-CoA ⇌ Acetoacetyl-CoA + CoA  (cytosol)
   Genes: (g.214943.CDS.480 or g.214943.CDS.2523 or g.214943.CDS.3089 or g.214943.CDS.3066 or g.214943.CDS.3630 or g.214943.CDS.595) or (g.214943.CDS.2523 or g.214943.CDS.480 or g.214943.CDS.3835 or g.214943.CDS.3089 or g.214943.CDS.21 or g.214943.CDS.3066 or g.214943.CDS.3630 or g.214943.CDS.595)

4. anthranilate synthase, EC 4.1.3.27
   chorismate + L-glutamine → anthranilate + L-glutamate(1-) + H+ + pyruvate  (cytosol)
   Genes: g.214943.CDS.935 and g.214943.CDS.630

5. anthranilate phosphoribosyltransferase, EC 2.4.2.18
   anthranilate + 5-Phospho-alpha-D-ribose 1-diphosphate → Diphosphate + N-(5-Phospho-D-ribosyl)anthranilate  (cytosol)
   Genes: g.214943.CDS.83

6. phosphoribosylanthranilate isomerase, EC 5.3.1.24
   N-(5-Phospho-D-ribosyl)anthranilate ⇌ 1-(2-Carboxyphenylamino)-1-deoxy-D-ribulose 5-phosphate  (cytosol)
   Genes: g.214943.CDS.958

7. indole-3-glycerol-phosphate synthase, EC 4.1.1.48
   1-(2-Carboxyphenylamino)-1-deoxy-D-ribulose 5-phosphate + H+ → C-(3-Indolyl)-glycerol 3-phosphate + CO2 + H2O  (cytosol)
   Genes: g.214943.CDS.958

8. tryptophan synthase (indoleglycerol phosphate), EC 4.2.1.20
   C-(3-Indolyl)-glycerol 3-phosphate + L-serine → Glyceraldehyde 3-phosphate + H2O + L-tryptophan  (cytosol)
   Genes: (g.214943.CDS.328 and g.214943.CDS.196) or g.214943.CDS.2607

9. L-Tryptophan Decarboxy-Lyase, EC 4.1.1.28
   H+ + L-tryptophan → CO2 + tryptaminium  (cytosol)
   Genes: g.214943.CDS.4454 or g.214943.CDS.2333

10. L-Tryptophan:Oxygen 2, 3-Oxidoreductase (Decyclizing), EC 1.13.11.11, 1.13.11.52
   O2 + L-tryptophan → N-formyl-L-kynurenine  (cytosol)
   Genes: g.214943.CDS.4775 or g.214943.CDS.4775

11. tryptophan synthase (indoleglycerol phosphate), EC 4.1.2.8, 4.2.1.20
   C-(3-Indolyl)-glycerol 3-phosphate → Glyceraldehyde 3-phosphate + Indole  (cytosol)
   Genes: (g.214943.CDS.196 and g.214943.CDS.328) or g.214943.CDS.2607

12. tryptophan synthase (indole), EC 4.2.1.122, 4.2.1.20
   Indole + L-serine → H2O + L-tryptophan  (cytosol)
   Genes: (g.214943.CDS.196 and g.214943.CDS.328) or g.214943.CDS.2607

13. anthranilate synthase 2, EC 4.1.3.27
   chorismate + Ammonium → anthranilate + H2O + H+ + pyruvate  (cytosol)
   Genes: g.214943.CDS.935 and g.214943.CDS.630

Genes: g.214943.CDS.2333, g.214943.CDS.480, g.214943.CDS.2523, g.214943.CDS.3089, g.214943.CDS.3066, g.214943.CDS.3630, g.214943.CDS.595, g.214943.CDS.3835, g.214943.CDS.21, g.214943.CDS.83, g.214943.CDS.935, g.214943.CDS.630, g.214943.CDS.958, g.214943.CDS.4454, g.214943.CDS.4775, g.214943.CDS.328, g.214943.CDS.196, g.214943.CDS.2607